# Cardiolipin Biosynthesis CL(i-13:0/15:0/i-17:0/19:0) (SMP0312009)

Organism: Mus musculus
Category: Metabolite Pathway / Metabolic

## Description
Cardiolipin (CL) is an important component of the inner mitochondrial membrane where it constitutes about 20% of the total lipid composition. It is essential for the optimal function of numerous enzymes that are involved in mitochondrial energy metabolism (Wikipedia). Cardiolipin biosynthesis occurs mainly in the mitochondria, but there also exists an alternative synthesis route for CDP-diacylglycerol that takes place in the endoplasmic reticulum. This second route may supplement this pathway. All membrane-localized enzymes are coloured dark green in the image. First, dihydroxyacetone phosphate (or glycerone phosphate) from glycolysis is used by the cytosolic enzyme glycerol-3-phosphate dehydrogenase [NAD(+)] to synthesize sn-glycerol 3-phosphate. Second, the mitochondrial outer membrane enzyme glycerol-3-phosphate acyltransferase esterifies an acyl-group to the sn-1 position of sn-glycerol 3-phosphate to form 1-acyl-sn-glycerol 3-phosphate (lysophosphatidic acid or LPA). Third, the enzyme 1-acyl-sn-glycerol-3-phosphate acyltransferase converts LPA into phosphatidic acid (PA or 1,2-diacyl-sn-glycerol 3-phosphate) by esterifying an acyl-group to the sn-2 position of the glycerol backbone. PA is then transferred to the inner mitochondrial membrane to continue cardiolipin synthesis. Fourth, magnesium-dependent phosphatidate cytidylyltransferase catalyzes the conversion of PA into CDP-diacylglycerol. Fifth, CDP-diacylglycerol--glycerol-3-phosphate 3-phosphatidyltransferase synthesizes phosphatidylglycerophosphate (PGP). Sixth, phosphatidylglycerophosphatase and protein-tyrosine phosphatase dephosphorylates PGP to form phosphatidylglycerol (PG). Last, cardiolipin synthase catalyzes the synthesis of cardiolipin by transferring a phosphatidyl group from a second CDP-diacylglycerol to PG. It requires a divalent metal cation cofactor.

## References
PMID 3027100, PMID 3755721, PMID 3015943, PMID 1721057, PMID 16682971, PMID 16141072